Reactions with no subsystem in Listeria monocytogenes serotype 4b str. 81-0558
Subsystem of 1196159.3 (emmamglass/PATHGENN), a genome-scale metabolic model of Listeria monocytogenes serotype 4b str. 81-0558. It holds 104 reactions and 147 genes.
Gene identifiers with a prefix, such as lmf:LMOf2365_0395, appear to be sequence matches in KEGG and can belong to other species.

reaction | equation | compartment | EC | gene rule | PMID
rxn00671_c: 2-Methyl-3-oxopropanoate:NAD+ oxidoreductase (CoA-propanoylating) | 3-Oxo-2-methylpropanoate + NAD + CoA ⇌ NADH + CO2 + Propionyl-CoA | cytosol | 1.2.1.27 | lmf:LMOf2365_0395 | -
rxn02875_c: N-Acetylmuramoyl-Ala amidohydrolase | N-Acetylmuramoyl-Ala + H2O ⇌ N-Acetyl-D-muramoate + L-Alanine | cytosol | 3.5.1.28 | ssr:SALIVB_1124 or vac:E4Z98_09110 or lmo:lmo2558 or non:NOS3756_29020 or cdj:BFC22_03470 or lin:lin1700 or meku:HUW50_11945 or lmf:LMOf2365_1540 or lmf:LMOf2365_0147 or bmq:BMQ_3195 or scp:HMPREF0833_11374 or carc:NY10_944 or micg:GJV80_20440 or aun:AWM73_00700 or bmyo:BG05_4820 or btf:YBT020_15410 or roc:HF520_02550 | -
protein_rxn: Protein biosynthesis | 0.5 L-Alanine + 0.25 L-Arginine + 0.5 L-Asparagine + 0.5 L-Aspartate + 0.05 L-Cysteine + 0.25 L-Glutamine + 0.5 L-Glutamate + 0.5 Glycine + 0.05 L-Histidine + 0.5 L-Isoleucine + 0.5 L-Leucine + 0.5 L-Lysine + 0.25 L-Methionine + 0.5 L-Phenylalanine + 0.25 L-Proline + 0.5 L-Serine + 0.5 L-Threonine + 0.05 L-Tryptophan + 0.25 L-Tyrosine + 0.5 L-Valine + H2O + 20 ATP → Protein biosynthesis + 20 ADP + 20 Phosphate | cytosol | - | - | -
biomass_GmPos: Biomass Reaction | 0.4 Protein biosynthesis + 0.15 RNA transcription + 0.05 DNA replication + 0.05 Lipid + 0.2 Cell Wall polymer + 0.2 Cofactor Pool + 20 H2O + 20 ATP → Biomass + 20 ADP + 20 Phosphate | cytosol | - | - | -
rxn06485_c: tRNA-guanine:queuine tRNA-ribosyltransferase | Base Q + tRNA guanine ⇌ tRNA queuine + Guanine | cytosol | 2.4.2.29 | lmo:lmo1530 or psf:PSE_3210 | -
rxn04051_c: precorrin-6Y C5,15-methyltransferase (decarboxylating) | Cobalt-precorrin 6B + 2 S-Adenosyl-L-methionine ⇌ Cobalt-precorrin 8 + CO2 + 2 S-Adenosyl-homocysteine + H+ | cytosol | 2.1.1.132 | lmf:LMOf2365_1205 or lmf:LMOf2365_1204 | -
rxn15833_c: 2-dehydro-L-idonate:NADP+ 5-oxidoreductase | 2-Dehydro-D-galactonate + NADP ⇌ 2,5-diketo-D-gluconate + NADPH + H+ | cytosol | 1.1.1.274 | sbh:SBI_02740 or lmc:Lm4b_02559 or aori:SD37_31385 or nsl:BOX37_03250 | -
rxn04418_c: ferreirin:NADP+ oxidoreductase | Dehydroferreirin + NADPH + 2 H+ ⇌ Ferreirin + NADP | cytosol | 1.3.1.45 | vni:VIBNI_A1944 | -
rxn03372_c: ATP:adenylylsulfate 3'-phosphotransferase | Adenylylselenate + ATP ⇌ 3'-Phosphoadenylylselenate + ADP + H+ | cytosol | 2.7.1.25 | fer:FNB15_04195 or dvn:HQ394_03370 or bsk:BCA52141_I1379 or pmob:HG718_01310 or bsym:CIT39_26695 or nio:NITINOP_1277 | -
rxn01684_c: Purine-Nucleoside:Phosphate Ribosyltransferase | Purine + Ribose 1-phosphate → Nebularine + Phosphate | cytosol | 2.4.2.1 | lmo:lmo1856 or lmf:LMOf2365_1983 | -
rxn35518_c: Aconitate Hydratase, Glyoxysome | Citrate ⇌ Isocitrate | cytosol | 4.2.1.3 | lmf:LMOf2365_1662 | -
rxn37889_c: 1.3.1.10-RXN | Acyl-[acyl-carrier protein] + NADP ⇌ trans-2,3-Dehydroacyl-[acyl-carrier protein] + NADPH + H+ | cytosol | 1.3.1.10, 1.3.1.104, 1.3.1.39 | lmoe:BN418_1176 or lmf:LMOf2365_1712 | -
rxn14399_c: N-acyl-L-homoserine-lactone lactonohydrolase | N-Acyl-L-homoserine lactone + H2O ⇌ N-Acyl-L-homoserine + H+ | cytosol | 3.1.1.81 | gac:GACE_1504 | -
rxn32810_c: 3'(2'),5'-BISPHOSPHATE-NUCLEOTIDASE-RXN | Adenosine 3-5-bisphosphate + H2O → Phosphate + AMP | cytosol | 3.1.3.7 | lmf:LMOf2365_1597 or dal:Dalk_2742 or mrb:Mrub_0480 | -
rxn32425_c: Cyanoglycoside glucohydrolase | Cyanoglycoside + H2O ⇌ Cyanohydrin + D-Glucose | cytosol | 3.2.1.21 | now:GBF35_11770 or lmf:LMOf2365_1753 or noa:BKM31_32915 or lmf:LMOf2365_2772 or lmf:LMOf2365_0388 | -
rxn33884_c: Cytochrome C Oxidase | O2 + 4 H+ + 4 Cytochrome c2+ ⇌ 2 H2O + 4 Cytochrome c3+ | cytosol | 1.7.2.1, 1.9.3.1 | dex:HWD60_17585 or hhy:Halhy_4875 | -
rxn26310_c: Pled | 2 GTP ⇌ cdiGMP + 2 PPi + 2 H+ | cytosol | 2.7.7.65 | mmaz:MmTuc01_3093 or arp:NIES39_C01090 or gba:J421_2715 or geb:GM18_3068 or mbu:Mbur_1899 or noh:G5V57_28515 or asoc:CB4_03438 or pep:AQ505_20000 or pca:Pcar_1042 or gpi:GPICK_00345 or phl:KKY_1610 or rpod:E0E05_07375 | -
rxn26073_c: Phosphodiesterase (Misleading) | H2O + cdiGMP ⇌ 5'-Phosphoguanylyl(3'->5')guanosine + H+ | cytosol | 3.1.4.52 | salh:HMF8227_02526 or zdf:AN401_00140 or ecp:ECP_2965 or setc:CFSAN001921_24510 | -
rxn34789_c: glutathione-disulfide reductase | NADH + H+ + Oxidized glutathione ⇌ NAD + 2 GSH | cytosol | 1.8.1.7 | lmf:LMOf2365_0928 or lmf:LMOf2365_1452 | -
rxn16581_c: GDP-mannose:D-Glc-beta-(1->4)-Glc-alpha-1-diphospho-ditrans,octacis-undecaprenol 3-alpha-mannosyltransferase | D-Glc-beta-(1->4)-Glc-alpha-1-diphospho-ditrans,octacis-undecaprenol + GDP-mannose ⇌ D-Man-alpha-(1->3)-D-Glc-beta-(1->4)-D-Glc-alpha-1-diphospho-ditrans,octacis-undecaprenol + GDP | cytosol | 2.4.1.252 | fes:HER31_17020 | -
rxn35355_c: Glucose 6-Phosphate Dehydrogenase (G6P-A) | NADP + 6-O-phosphonato-alpha-D-glucopyranose ⇌ NADPH + H+ + 6-phospho-D-glucono-1-5-lactone | cytosol | 1.1.1.49 | lmf:LMOf2365_2002 | -
rxn31476_c: R05617_c | 14 Farnesylfarnesylgeraniol + 37 1-4-Dihydroxy-2-naphthoate ⇌ 27 CO2 + 14 PPi + 135 H+ + 47 2dmmq7 | cytosol | - | lmo:lmo1677 or cml:BN424_3470 | -
rxn03380_c: L-Serine hydro-lyase (adding homocysteine) | L-Serine + Selenohomocysteine ⇌ H2O + Selenocystathionine | cytosol | 4.2.1.22 | pbf:CFX0092_A0187 | -
rxn06741_c: Udp-N-Acetyl-D-Galactosamine:D-Glucuronyl-N-Acetyl-1,3-Beta-D-Galactosaminylproteoglycan Beta-1,4-N-Acetylgalactosaminyltransferase | D-Glucuronyl-N-acetyl-1,3-beta-D-galactosaminylproteoglycan + UDP-N-acetyl-D-galactosamine ⇌ N-Acetyl-beta-D-galactosaminyl-1,4-beta-D-glucuronyl-N-acetyl-1,3- beta-D-galactosaminylproteoglycan + UDP | cytosol | 2.4.1.175 | this:HZT40_01845 | -
rxn07241_c: Alpha-D-Glucuronate:N-Acetyl-Beta-D-Galactosaminyl-(1->4)-Beta-D-Glucuronosyl-Proteoglycan 3-Beta-Glucuronosyltransferase | N-Acetyl-beta-D-galactosaminyl-(1->4)-beta-D- glucuronosylproteoglycan + UDPglucuronate ⇌ beta-D-Glucuronosyl-(1->3)-N-acetyl-beta-D-galactosaminyl-(1->4)- beta-D-glucuronosylproteoglycan + UDP | cytosol | 2.4.1.226 | this:HZT40_01845 | -
rxn15078_c: 6-Phospho-Beta-D-Glucosyl-(1->4)-D-Glucose 6-Phosphoglucohydrolase | cellobiose 6-phoshate + H2O ⇌ beta-D-Glucose + beta-D-Glucose 6-phosphate | cytosol | 3.2.1.86 | lmf:LMOf2365_0277 or lmf:LMOf2365_2761 or lmoe:BN418_0341 or lmf:LMOf2365_0291 or lmf:LMOf2365_0337 or lmf:LMOf2365_0603 or sof:NCTC11214_02786 or lmf:LMOf2365_0021 or lmo:lmo0536 or lmog:BN389_05590 or lmf:LMOf2365_2751 or lmf:LMOf2365_0939 | -
rxn15724_c: R08125 | Fructoselysine 6-phosphate + H2O ⇌ D-Lysine + beta-D-Glucose 6-phosphate | cytosol | 3.5.-.- | alf:CFBP5473_24040 | -
rxn15544_c: R05659 | 2-Inosose → D-2,3-Diketo 4-deoxy-epi-inositol + H2O | cytosol | - | eav:EH197_20120 or aalg:AREALGSMS7_04003 or aua:M673_18910 | -
rxn15882_c: ATP:N-acetyl-D-glucosamine 1-phosphotransferase | N-Acetyl-beta-D-glucosamine + ATP ⇌ 2-acetamido-2-deoxy-1-O-phosphonato-alpha-D-glucopyranose + ADP + H+ | cytosol | 2.7.1.162 | mro:MROS_1678 or cgrn:4412665_01849 | -
rxn32605_c: dTDPglucose 4-epimerase | dTDPglucose ⇌ dTDP-galactose | cytosol | 5.1.3.2 | lmf:LMOf2365_2450 or nin:NADRNF5_2114 or tah:SU86_006860 | -
rxn33497_c: Fructokinase | ATP + D-Fructose ⇌ ADP + H+ + D-fructose-6-phosphate | cytosol | 2.7.1.1, 2.7.1.4 | lmf:LMOf2365_0829 | -
rxn31437_c: Nicotinate Nucleotide Pyrophosphate Phosphoribosyltransferase Carboxylating | 3 Quinolinate + H+ + 5 PRPP → 13 CO + 6 PPi + 3 Nicotinate ribonucleotide | cytosol | - | lmf:LMOf2365_2049 | -
rxn06869_c: Udp-Glucose:1,2-Diacyl-3-O-(Alpha-D-Glucopyranosyl)-Sn-Glycerol (1->2) Glucosyltransferase | 1,2-Diacyl-3-O-(alpha-D-glucopyranosyl)-sn-glycerol + UDP-glucose ⇌ Glcalpha1->2Glcalpha1->3acyl2Gro + UDP | cytosol | 2.4.1.208 | str:Sterm_3633 | -
rxn16334_c: menaquinol:O2 oxidoreductase (H+-transporting) | O2 + 2 Menaquinol ⇌ 2 H2O + 2 mql7 | cytosol | 1.10.3.12 | lmf:LMOf2365_0018 or lmt:LMRG_02443 or lmf:LMOf2365_0016 or lmf:LMOf2365_0019 | -
rxn16221_c: CTP:tRNA cytidylyltransferase | tRNA with a 3' cytidine + CTP ⇌ tRNA with a 3' CC + PPi + H+ | cytosol | 2.7.7.72 | hmo:HM1_1881 or lmf:LMOf2365_1934 or cni:Calni_0967 or lhg:JMUB5056_1365 | -
rxn16223_c: ATP:tRNA adenylyltransferase | tRNA with a 3' CC + ATP ⇌ tRNA with a 3' CCA end + PPi + H+ | cytosol | 2.7.7.72 | hmo:HM1_1881 or lmf:LMOf2365_1934 or cni:Calni_0967 or lhg:JMUB5056_1365 | -
rxn31408_c: Hydrogen Sulfide Nadp Oxidoreductase | 3 H2O + NADP + H2S ⇌ NADPH + 5 H+ + Sulfite | cytosol | - | rpc:RPC_0660 or vni:VIBNI_B0047 | -
rxn33241_c: O3-Acetyl-L-serine acetate-lyase (adding hydrogen sulfide) | H2S2O3 + O-Acetyl-L-serine + trdrd ⇌ Acetate + H+ + Sulfite + L-Cysteine + trdox | cytosol | 2.5.1.47, 2.5.1.49 | lmf:LMOf2365_0624 or tpi:TREPR_0229 or lmf:LMOf2365_0234 | -
rxn32907_c: O-Succinylhomoserine (Thiol)-Lyase | L-Cysteine + O-Succinyl-L-homoserine → Cystathionine + Succinate + H+ | cytosol | 2.5.1.48 | lmf:LMOf2365_1704 | -
rxn09180_c: protoporphyrinogen oxidase (anaerobic) | 3 Fumarate + ProtoporphyrinogenIX ⇌ 3 Succinate + Protoporphyrin | cytosol | 1.3.3.4 | - | -
rxn06429_c: NADH:(quinone-acceptor) oxidoreductase | Vitamin K + NADH + H+ ⇌ Reduced Vitamin K + NAD | cytosol | 1.6.5.2 | cpip:CJF12_05165 or dgi:Desgi_2643 or lmf:LMOf2365_0474 or lmf:LMOf2365_1816 | -
rxn06522_c: Monocarboxylic acid amide amidohydrolase | Monocarboxylic acid amide + H2O ⇌ NH3 + Carboxylic acid | cytosol | 3.5.1.4 | lagg:B0E33_10030 or lmf:LMOf2365_2576 or lmf:LMOf2365_0866 or fbt:D770_25305 | -
rxn34626_c: (S)-2-Acetolactate pyruvate-lyase (carboxylating) | Pyruvate + 2-Hydroxyethyl-ThPP ⇌ TPP + (2S)-2-hydroxy-2-methyl-3-oxobutanoate | cytosol | 2.2.1.6 | lmf:LMOf2365_2030 or lmo:lmo1985 or lmf:LMOf2365_2007 | -
rxn31792_c: (S)-2-Aceto-2-hydroxybutanoate pyruvate-lyase (carboxylating) | 2-Oxobutyrate + 2-Hydroxyethyl-ThPP ⇌ TPP + 2-Aceto-2-hydroxybutanoate | cytosol | 2.2.1.6 | lmf:LMOf2365_2030 or lmo:lmo1985 or lmf:LMOf2365_2007 | -
rxn33391_c: 2-Acetolactate pyruvate-lyase (carboxylating) | Pyruvate + 2-Hydroxyethyl-ThPP ⇌ TPP + ALCTT | cytosol | 2.2.1.6 | lmf:LMOf2365_2030 or lmo:lmo1985 or lmf:LMOf2365_2007 | -
rxn14132_c: [enzyme]-S-sulfanylcysteine:tRNA-uridine sulfurtransferase(ATP-hydrolysing) | tRNA uridine + C15812 + ATP ⇌ tRNA containing s2U + C15811 + PPi + AMP | cytosol | 2.8.1.4 | lmf:LMOf2365_1531 | -
rxn03094_c: Glycodeoxycholate amidohydrolase | Glycodeoxycholate + H2O ⇌ Deoxycholate + Glycine | cytosol | 3.5.1.24 | lmog:BN389_20960 | -
rxn03095_c: Taurodeoxycholate amidohydrolase | Taurodeoxycholate + H2O ⇌ Taurine + Deoxycholate | cytosol | 3.5.1.24 | lmog:BN389_20960 | -
rxn03282_c: rxn03282 | 5beta-Cholestane-3alpha,7alpha,26-triol + NAD ⇌ 3alpha,7alpha-Dihydroxy-5beta-cholestan-26-al + NADH + H+ | cytosol | 1.1.1.1 | reh:H16_B1699 or btw:BF38_4662 | -
rxn28381_c: Histidinol dehydrogenase | H2O + 2 NAD + L-Histidinol ⇌ 2 NADH + 3 H+ + L-Histidine | cytosol | 1.1.1.23 | lmf:LMOf2365_0596 | -
rxn16788_c: 4-O-beta-D-mannopyranosyl-D-glucopyranose:phosphate alpha-D-mannosyltransferase | D-Mannose1-phosphate + ALPHA-D-GLUCOSE → (Glc)1 (Man)1 + Phosphate | cytosol | 2.4.1.281 | ahk:NCTC10172_01382 | -
rxn31397_c: Methanol Hydrogen Peroxide Oxidoreductase | Methanol + H2O2 → Formaldehyde + 2 H2O | cytosol | 1.11.1.21, 1.11.1.6, 1.11.1.7 | rsa:RSal33209_0845 or lmc:Lm4b_02761 | -
rxn11663_c: 4-(phosphonooxy)threonine:NAD oxidoreductase | NAD + 4-(Phosphonooxy)-threonine → NADH + CO2 + 3-Amino-2-oxopropyl phosphate | cytosol | 1.1.1.262 | rhj:HZY79_12550 | -
rxn34191_c: Acylphosphatase | H2O + 1,3-Bisphospho-D-glycerate → Phosphate + H+ + 3-Phosphoglycerate | cytosol | 3.6.1.7 | lmo:lmo1381 | -
rxn03264_c: Atp:L-Selenomethione S-Adenosyltransferase | H2O + ATP + Selenomethionine ⇌ Se-Adenosylselenomethionine + Phosphate + PPi + H+ | cytosol | 2.5.1.6 | lmf:LMOf2365_1688 | -
rxn35539_c: Dihydrolipoyllysine-Residue (2-Methylpropanoyl)Transferase, Isovaleryl-Coa Forming | S-(3-Methylbutanoyl)-dihydrolipoamide + CoA ⇌ Isovaleryl-CoA + Dihydrolipoamide | cytosol | 2.3.1.168 | lmf:LMOf2365_1391 | -
rxn38078_c: Dihydrolipoamide Dehydrogenase | NAD + Dihydrolipoamide ⇌ NADH + H+ + Lipoamide | cytosol | 1.8.1.4 | lmoe:BN418_1273 or lmf:LMOf2365_1388 | -
rxn30541_c: 3-Methyl-2-Oxobutanoate:Lipoamide Oxidoreductase(Decarboxylating And Acceptor-2-Methylpropanoylating) | 3-Methyl-2-oxobutanoate + Lipoamide + H+ → S-(2-Methylpropionyl)-dihydrolipoamide + CO2 | cytosol | 1.2.4.4 | lmf:LMOf2365_1389 or lmf:LMOf2365_1390 or sta:STHERM_c19760 | -
rxn31250_c: 2-oxoisovalerate dehydrogenase, putative / 3-methyl-2-oxobutanoate dehydrogenase, putative / branched-chain alpha-keto acid dehydrogenase E1 alpha subunit, putative | 2-Oxo-3-methylvalerate + H+ + Lipoamide ⇌ S-(2-Methylbutanoyl)-dihydrolipoamide + CO2 | cytosol | 1.2.4.4 | lmf:LMOf2365_1389 or lmf:LMOf2365_1390 or sta:STHERM_c19760 | -
rxn35537_c: Dihydrolipoyllysine-Residue (2-Methylpropanoyl)Transferase, 2-Methylbutanoyl-Coa Forming | CoA + S-(2-Methylbutanoyl)-dihydrolipoamide ⇌ 2-Methylbutyryl-CoA + Dihydrolipoamide | cytosol | 2.3.1.168 | lmf:LMOf2365_1391 | -
rxn38276_c: PYRUVATEDECARB-RXN | Pyruvate + H+ + Lipoamide → CO2 + S-Acetyldihydrolipoamide | cytosol | 1.2.4.1 | lmf:LMOf2365_1073 or lmoq:LM6179_1372 | -
rxn16623_c: 4-amino-4-deoxy-alpha-L-arabinopyranosyl ditrans,octacis-undecaprenyl phosphate:KDO2-lipid A 4-amino-4-deoxy-alpha-L-arabinopyranosyltransferase | kdo2-lipid a + Undecaprenyl phosphate alpha-L-Ara4N ⇌ alpha-Kdo-(2->4)-alpha-Kdo-(2->6)-[4-P-L-Ara4N]-lipid A + (2Z,6Z,10Z,14Z,18Z,22Z,26Z,30Z,34E,38E)-3,7,11,15,19,23,27,31,35,39,43-undecamethyltetratetraconta-2,6,10,14,18,22,26,30,34,38,42-undecaen-1-yl phosphate | cytosol | 2.4.2.43 | hhc:M911_14950 | -
rxn22826_c: Undecaprenyl Phosphate-Alpha-L-Ara4N Transferase | Lipid IV(A) + Undecaprenyl phosphate alpha-L-Ara4N ⇌ Lipid IIA + (2Z,6Z,10Z,14Z,18Z,22Z,26Z,30Z,34E,38E)-3,7,11,15,19,23,27,31,35,39,43-undecamethyltetratetraconta-2,6,10,14,18,22,26,30,34,38,42-undecaen-1-yl phosphate | cytosol | 2.4.2.43 | hhc:M911_14950 | -
rxn22827_c: Undecaprenyl Phosphate-Alpha-L-Ara4N Transferase | kdo2-lipid iva + Undecaprenyl phosphate alpha-L-Ara4N ⇌ 4'-alpha-L-Ara4N-alpha-KDO-(2->4)-alpha-KDO-(2->6)-lipid IVA + (2Z,6Z,10Z,14Z,18Z,22Z,26Z,30Z,34E,38E)-3,7,11,15,19,23,27,31,35,39,43-undecamethyltetratetraconta-2,6,10,14,18,22,26,30,34,38,42-undecaen-1-yl phosphate | cytosol | 2.4.2.43 | hhc:M911_14950 | -
rxn34879_c: diacylglycerol kinase (n-C16:0) | 1,2-Diacyl-sn-glycerol dihexadecanoyl + ATP ⇌ 1,2-dihexadecanoyl-sn-glycerol 3-phosphate + ADP | cytosol | 2.7.1.107 | - | -
rxn08309_c: CDP-diacylglycerol synthetase (n-C16:0) | CTP + 1,2-dihexadecanoyl-sn-glycerol 3-phosphate ⇌ CDP-1,2-dihexadecanoylglycerol + PPi + H+ | cytosol | 2.7.7.41 | - | -
rxn09111_c: Phosphatidylglycerol synthase (n-C16:0) | Glycerol-3-phosphate + CDP-1,2-dihexadecanoylglycerol ⇌ CMP + Phosphatidylglycerophosphate dihexadecanoyl | cytosol | 2.7.8.5 | - | -
lipid_rxn: Lipid composition | 0.005 Phosphatidylglycerophosphate ditetradecanoyl + 0.005 Phosphatidylglycerophosphate dihexadecanoyl + 0.005 Diglucosyl-1,2 dipalmitoylglycerol + 0.005 Diglucosyl-1,2 dimyristoylglycerol + 0.005 Monoglucosyl-1,2 dipalmitoylglycerol + 0.005 Monoglucosyl-1,2 dimyristoylglycerol + 0.005 Phosphatidylglycerol dioctadecanoyl → Lipid | cytosol | - | - | -
rxn09126_c: Phospholipase A1 (phosphatidate, n-C16:0) (periplasm) | H2O + 1,2-dihexadecanoyl-sn-glycerol 3-phosphate ⇌ H+ + Palmitate + 2-hexadecanoyl-sn-glycerol 3-phosphate | cytosol | 3.1.1.32 | - | -
rxn08820_c: Lysophospholipase L2 (2-acylglycerophosphotidate, n-C16:0) | 2-hexadecanoyl-sn-glycerol 3-phosphate + H2O ⇌ 2 H+ + Glycerol-3-phosphate + Palmitate | cytosol | 3.1.1.5 | - | -
rxn08822_c: Lysophospholipase L2 (2-acylglycerophosphotidate, n-C18:0) | H2O + 2-octadecanoyl-sn-glycerol 3-phosphate ⇌ 2 H+ + Glycerol-3-phosphate + ocdca | cytosol | 3.1.1.5 | - | -
rxn08547_c: glycerol-3-phosphate acyltransferase (C14:0) | Glycerol-3-phosphate + Myristoyl-ACP ⇌ ACP + 1-tetradecanoyl-sn-glycerol 3-phosphate | cytosol | 2.3.1.15 | - | -
rxn08084_c: 1-tetradecanoyl-sn-glycerol 3-phosphate O-acyltransferase (n-C14:0) | 1-tetradecanoyl-sn-glycerol 3-phosphate + H+ + Myristoyl-ACP ⇌ 1,2-ditetradecanoyl-sn-glycerol 3-phosphate + ACP | cytosol | 2.3.1.51 | - | -
rxn08200_c: CDP-Diacylglycerol pyrophostatase (n-C14:0) | CDP-1,2-ditetradecanoylglycerol + H2O ⇌ CMP + H+ + 1,2-ditetradecanoyl-sn-glycerol 3-phosphate | cytosol | 3.6.1.26 | - | -
rxn08295_c: diacylglycerol kinase (n-C14:0) | ATP + 1,2-Diacyl-sn-glycerol ditetradecanoyl ⇌ ADP + 1,2-ditetradecanoyl-sn-glycerol 3-phosphate | cytosol | 2.7.1.107 | - | -
rxn09109_c: Phosphatidylglycerol synthase (n-C14:0) | Glycerol-3-phosphate + CDP-1,2-ditetradecanoylglycerol ⇌ CMP + Phosphatidylglycerophosphate ditetradecanoyl | cytosol | 2.7.8.5 | - | -
rxn09128_c: Phospholipase A1 (phosphatidate, n-C18:0) (periplasm) | H2O + 1,2-dioctadecanoyl-sn-glycerol 3-phosphate ⇌ ocdca + 2-octadecanoyl-sn-glycerol 3-phosphate + H+ | cytosol | 3.1.1.32 | - | -
rxn16597_c: Nitrite:Nitrite Oxidoreductase | 3 Nitrite ⇌ Nitrate + 2 NO + H2O + H+ | cytosol | 1.7.6.1 | - | -
rxn20769_c: Nitric Oxide,Nad(P)H:Oxygen Oxidoreductase | NADH-P-OR-NOP + 2 O2 + 2 NO ⇌ NAD(P)+ + H+ + 2 Nitrate | cytosol | 1.14.12.17 | - | -
rxn18920_c: 4-Aminobenzoate Hydroxylase | O2 + 2 H+ + ABEE + NADH-P-OR-NOP ⇌ H2O + CO2 + p-Aminophenol + NAD(P)+ | cytosol | 1.14.13.27 | - | -
rxn10280_c: palmitoyl-UDP-glucosyltransferase (monoglucosyl) | UDP-glucose + 1,2-Diacyl-sn-glycerol dihexadecanoyl ⇌ UDP + Monoglucosyl-1,2 dipalmitoylglycerol | cytosol | - | - | -
rxn10271_c: palmitoyl-UDP-glucosyltransferase (diglucosyl) | UDP-glucose + Monoglucosyl-1,2 dipalmitoylglycerol ⇌ UDP + Diglucosyl-1,2 dipalmitoylglycerol | cytosol | - | - | -
teichoicacid_rxn: Teichoic acid biosynthesis | N-Acetyl-beta-D-mannosaminyl-1,4-N-acetyl-D- glucosaminyldiphosphoundecaprenol + CDPglycerol → Teichoic acid + CMP | cytosol | - | - | -
GmPos_cellwall: Gram positive cell wall biosynthesis | 1.5 generic peptidoglycan (mass) + 0.05 Teichoic acid → Cell Wall polymer | cytosol | - | - | -
rxn18910_c: Sodium Pump | 2 K+ [extracellular] + H2O [extracellular] + ATP [cytosol] + 3 Na+ [extracellular] ⇌ ADP [cytosol] + Phosphate [cytosol] + H+ [cytosol] + 2 K+ [cytosol] + 3 Na+ [cytosol] | several | 3.6.3.9, 7.2.2.l | - | -
rxn06418_c: Hydrogen selenide:NADP+ oxidoreductase | 3 H2O + 3 NADPH + Selenide ⇌ 3 NADP + 10 H+ + Selenite | cytosol | 1.8.1.2 | - | -
dna_rxn: DNA replication | dATP + 0.5 dCTP + TTP + 0.5 dGTP + 4 ATP + H2O → DNA replication + 4 ADP + 4 Phosphate + PPi | cytosol | - | - | -
rxn09616_c: mevalonate kinase (ctp) | CTP + Mevalonic acid ⇌ H+ + CDP + 5-phosphomevalonate | cytosol | - | - | -
rxn10281_c: myristoyl-UDP-glucosyltransferase (monoglucosyl) | 1,2-Diacyl-sn-glycerol ditetradecanoyl + UDP-glucose ⇌ UDP + Monoglucosyl-1,2 dimyristoylglycerol | cytosol | - | - | -
rxn10272_c: myristoyl-UDP-glucosyltransferase (diglucosyl) | UDP-glucose + Monoglucosyl-1,2 dimyristoylglycerol ⇌ UDP + Diglucosyl-1,2 dimyristoylglycerol | cytosol | - | - | -
rxn41598_c | 40 H2O + 40 ATP + N2 + 12 Reduced-ferredoxins ⇌ 40 ADP + 40 Phosphate + 2 NH3 + 26 H+ + 3 H2 + 12 Oxidized-ferredoxins | cytosol | 1.18.6.2 | - | -
rxn31452_c: Zeta Carotene Hydrogen Donor Oxygen Oxidoreductase | Neurosporene + H2 → zeta-Carotene | cytosol | - | lmp:MUO_05275 | -
rxn12776_c: Phenylacetyl-CoA oxygenase/reductase | O2 + Phenylacetyl-CoA + H2 ⇌ 1,2-Dihydroxy-1,2-dihydrophenylacetyl-CoA | cytosol | - | - | -
rxn12772_c: 1,2-Dihydroxy-1,2-dihydrophenylacetyl-CoA Hydratase/Isomerase/Ketothiolase complex | 1,2-Dihydroxy-1,2-dihydrophenylacetyl-CoA + 2 H2O + CoA ⇌ Acetyl-CoA + H+ + (3S)-3-Hydroxyadipyl-CoA + H2 | cytosol | - | - | -
rxn15875_c: acetyl-CoA:phosphinothricin N-acetyltransferase | L-2-Amino-4-(hydroxymethylphosphinyl)butanoate + Acetyl-CoA ⇌ N-Acetylphinothricin + CoA + H+ | cytosol | 2.3.1.183 | saly:E8E00_06170 | -
rxn34705_c: Acetyl-Coa Carboxylase (Biotin-Dependent) | Acetyl-CoA + Carboxybiotin-carboxyl-carrier protein ⇌ Malonyl-CoA + Holo-[carboxylase] | cytosol | 6.4.1.2 | lmf:LMOf2365_1594 or lmf:LMOf2365_1595 | -
rxn10029_c: B-Ketoacyl Synthetase (Octadecanoate) | 16 NADPH + Acetyl-CoA + 23 H+ + 8 Malonyl-CoA → 7 H2O + 16 NADP + 9 CoA + 8 CO2 + ocdca | cytosol | - | - | -
rxn05291_c: B-Ketoacyl Synthetase (Palmitate, N-C16:0) | 14 NADPH + Acetyl-CoA + 20 H+ + 7 Malonyl-CoA → 6 H2O + 14 NADP + 8 CoA + 7 CO2 + Palmitate | cytosol | - | - | -
rxn34708_c: biotin carboxylase | ATP + H2CO3 + Holo-[carboxylase] ⇌ Carboxybiotin-carboxyl-carrier protein + ADP + Phosphate + H+ | cytosol | 6.3.4.14 | lmf:LMOf2365_1374 | -
cofactor_rxn: Cofactor Pool | 0.005 Mn2+ + 0.005 Na+ + 0.005 Ca2+ + 0.005 K+ + 0.005 BIOT + 0.005 PAN + 0.005 Pyridoxol + 0.005 Folate + 0.005 Nicotinamide + 0.005 ABEE + 0.005 Riboflavin + 0.005 Thiamin + 0.005 Co2+ + 0.005 Mg + 0.005 Fe2+ + 0.005 Cl- + 0.005 Acetyl-CoA + 0.0005 CoA + 0.0005 FAD + 0.005 NAD + 0.005 NADH + 0.005 NADP + 0.005 NADPH + 0.005 ATP + 0.005 ADP + 0.5 Phosphate + 0.005 PPi + 0.005 GTP + 0.005 GDP → Cofactor Pool | cytosol | - | - | -
rna_rxn: RNA transcription | 0.5 CTP + 0.5 UTP + 2 ATP + 0.5 GTP + H2O → RNA transcription + 2 ADP + 2 Phosphate + PPi | cytosol | - | - | -
peptidoglycan_rxn: Peptidoglycan synthesis | Undecaprenyl-diphospho-N-acetylmuramoyl-(N-acetylglucosamine)-L-alanyl-gamma-D-glutamyl-L-lysyl-D-alanyl-D-alanine + Undecaprenyl-diphospho-N-acetylmuramoyl--N-acetylglucosamine-L-ala-D-glu-meso-2-6-diaminopimeloyl-D-ala-D-ala + 4 ATP + H2O → generic peptidoglycan (mass) + Bactoprenyl diphosphate + 0.5 D-Alanine + 4 ADP + 4 Phosphate | cytosol | - | - | -
rxn08224_c: cardiolipin hydrolase (periplasm, n-C18:0) | cardiolipin tetraoctadecanoyl + H2O ⇌ 1,2-dioctadecanoyl-sn-glycerol 3-phosphate + Phosphatidylglycerol dioctadecanoyl | cytosol | - | - | -
rxn08231_c: cardiolipin synthase (periplasmic, n-C18:0) | 2 Phosphatidylglycerol dioctadecanoyl ⇌ Glycerol + cardiolipin tetraoctadecanoyl | cytosol | - | - | -